Biotin metabolism - Xylella fastidiosa M23
KEGG pathway xfn00780
Organism: Xylella fastidiosa M23 (Prokaryotes > Bacteria > other Gammaproteobacteria > Xylella)
The steps and any description are KEGG's general ones. This genome's genes are matched to them by orthology.
Class: Metabolism > Metabolism of cofactors and vitamins

[Biotin biosynthesis, pimeloyl-ACP/CoA => biotin (module M00123, complete in this genome)]
1. Pimeloyl-[acyl-carrier protein] => 8-Amino-7-oxononanoate. Pimeloyl-[acyl-carrier protein] + L-Alanine <=> 8-Amino-7-oxononanoate + Acyl-carrier protein + CO2 (R10124, EC 2.3.1.47). Catalysed by 8-amino-7-oxononanoate synthase: XfasM23_0628.
2. New starting compound: Pimeloyl-CoA => 8-Amino-7-oxononanoate. Pimeloyl-CoA + L-Alanine <=> 8-Amino-7-oxononanoate + CoA + CO2 (R03210, EC 2.3.1.47). Catalysed by 8-amino-7-oxononanoate synthase: XfasM23_0628.
3. 8-Amino-7-oxononanoate => 7,8-Diaminononanoate. S-Adenosyl-L-methionine + 8-Amino-7-oxononanoate <=> S-Adenosyl-4-methylthio-2-oxobutanoate + 7,8-Diaminononanoate (R03231, EC 2.6.1.62). Catalysed by adenosylmethionine---8-amino-7-oxononanoate aminotransferase: XfasM23_0142.
4. 7,8-Diaminononanoate => Dethiobiotin. ATP + 7,8-Diaminononanoate + CO2 <=> ADP + Orthophosphate + Dethiobiotin (R03182, EC 6.3.3.3). Catalysed by dethiobiotin synthetase: XfasM23_1580.
5. Dethiobiotin => Biotin. Dethiobiotin + Sulfur donor + 2 S-Adenosyl-L-methionine + 2 e- + 2 H+ <=> Biotin + 2 L-Methionine + 2 5'-Deoxyadenosine (R01078, EC 2.8.1.6). Catalysed by biotin synthase: XfasM23_0041.

[Pimeloyl-ACP biosynthesis, BioC-BioH pathway, malonyl-ACP => pimeloyl-ACP (module M00572, partly present)]
1. Malonyl-[acyl-carrier protein] => Malonyl-[acp] methyl ester. S-Adenosyl-L-methionine + Malonyl-[acyl-carrier protein] <=> S-Adenosyl-L-homocysteine + Malonyl-[acp] methyl ester (R09543, EC 2.1.1.197). Catalysed by malonyl-CoA O-methyltransferase: XfasM23_0822.
2. Malonyl-[acp] methyl ester => 3-Ketoglutaryl-[acp] methyl ester. Malonyl-[acp] methyl ester + Malonyl-[acyl-carrier protein] <=> 3-Ketoglutaryl-[acp] methyl ester + CO2 + Acyl-carrier protein (R10115, EC 2.3.1.179, 2.3.1.41). Catalysed by 3-oxoacyl-[acyl-carrier-protein] synthase I: XfasM23_1215; 3-oxoacyl-[acyl-carrier-protein] synthase II: XfasM23_1586.
3. 3-Ketoglutaryl-[acp] methyl ester => 3-Hydroxyglutaryl-[acp] methyl ester. 3-Ketoglutaryl-[acp] methyl ester + NADPH + H+ <=> 3-Hydroxyglutaryl-[acp] methyl ester + NADP+ (R10116, EC 1.1.1.100). Catalysed by 3-oxoacyl-[acyl-carrier protein] reductase: XfasM23_0129, XfasM23_1588.
4. 3-Hydroxyglutaryl-[acp] methyl ester => Enoylglutaryl-[acp] methyl ester. 3-Hydroxyglutaryl-[acp] methyl ester <=> Enoylglutaryl-[acp] methyl ester + H2O (R10117, EC 4.2.1.59). Catalysed by 3-hydroxyacyl-[acyl-carrier-protein] dehydratase: XfasM23_0320, XfasM23_1991.
5. Enoylglutaryl-[acp] methyl ester => Glutaryl-[acp] methyl ester. Reaction R10118. No gene is listed for this step.
6. Glutaryl-[acp] methyl ester => 3-Ketopimeloyl-[acp] methyl ester. Glutaryl-[acp] methyl ester + Malonyl-[acyl-carrier protein] <=> 3-Ketopimeloyl-[acp] methyl ester + CO2 + Acyl-carrier protein (R10119, EC 2.3.1.179, 2.3.1.41). Catalysed by 3-oxoacyl-[acyl-carrier-protein] synthase I: XfasM23_1215; 3-oxoacyl-[acyl-carrier-protein] synthase II: XfasM23_1586.
7. 3-Ketopimeloyl-[acp] methyl ester => 3-Hydroxypimeloyl-[acp] methyl ester. 3-Ketopimeloyl-[acp] methyl ester + NADPH + H+ <=> 3-Hydroxypimeloyl-[acp] methyl ester + NADP+ (R10120, EC 1.1.1.100). Catalysed by 3-oxoacyl-[acyl-carrier protein] reductase: XfasM23_0129, XfasM23_1588.
8. 3-Hydroxypimeloyl-[acp] methyl ester => Enoylpimeloyl-[acp] methyl ester. 3-Hydroxypimeloyl-[acp] methyl ester <=> Enoylpimeloyl-[acp] methyl ester + H2O (R10121, EC 4.2.1.59). Catalysed by 3-hydroxyacyl-[acyl-carrier-protein] dehydratase: XfasM23_0320, XfasM23_1991.
9. Enoylpimeloyl-[acp] methyl ester => Pimeloyl-[acyl-carrier protein] methyl ester. Reaction R10122. No gene is listed for this step.
10. Pimeloyl-[acyl-carrier protein] methyl ester => Pimeloyl-[acyl-carrier protein]. Pimeloyl-[acyl-carrier protein] methyl ester + H2O <=> Pimeloyl-[acyl-carrier protein] + Methanol (R09725, EC 3.1.1.85). Catalysed by pimeloyl-[acyl-carrier protein] methyl ester esterase: XfasM23_0627.

[Further reactions]
* 8-Amino-7-(carboxyamino)nonanoate => Dethiobiotin. 8-Amino-7-(carboxyamino)nonanoate + ATP <=> Dethiobiotin + ADP + Orthophosphate (R12934, EC 6.3.3.3). Catalysed by dethiobiotin synthetase: XfasM23_1580.
* Biotin => Biotinyl-5'-AMP. ATP + Biotin <=> Diphosphate + Biotinyl-5'-AMP (R01074, EC 6.3.4.15). Catalysed by BirA family transcriptional regulator, biotin operon repressor / biotin---[acetyl-CoA-carboxylase] ligase: XfasM23_1136.
* Biotinyl-5'-AMP => Holo-[carboxylase]. Biotinyl-5'-AMP + Apo-[carboxylase] <=> AMP + Holo-[carboxylase] (R05145, EC 6.3.4.15). Catalysed by BirA family transcriptional regulator, biotin operon repressor / biotin---[acetyl-CoA-carboxylase] ligase: XfasM23_1136.

[Modules complete in this genome]
* Biotin biosynthesis, pimeloyl-ACP/CoA => biotin (M00123)
